One subsystem of panAcinetobacter_junii (opencobra/cobratoolbox), a genome-scale metabolic model of Acinetobacter junii SH205: 4 reactions and 4 genes.

- Acetyl-CoA + L-glutamate → N-acetyl-L-glutamate(2-) + Coenzyme A + proton in the cytosol. N-acetylglutamate synthase (EC 2.3.1.1), encoded by 575587.3.peg.1743 or 575587.3.peg.2840.
- 2-acetamido-5-oxopentanoate + Nicotinamide adenine dinucleotide phosphate + hydrogenphosphate ⇌ N-acetyl-L-gamma-glutamyl phosphate(3-) + proton + Nicotinamide adenine dinucleotide phosphate - reduced in the cytosol. N-acetyl-g-glutamyl-phosphate reductase (EC 1.2.1.38), encoded by 575587.3.peg.793.
- L-Glutamate 5-semialdehyde → 1-Pyrroline-5-carboxylate + Water + proton in the cytosol. L-Glutamate 5-Semialdehyde Dehydratase (Spontaneous), no gene assigned.
- Carbamoyl phosphate + Ornithine ⇌ L-citrulline + proton + hydrogenphosphate in the cytosol. ornithine carbamoyltransferase (EC 2.1.3.3), encoded by 575587.3.peg.954.

Genes: 575587.3.peg.1743, 575587.3.peg.2840, 575587.3.peg.793, 575587.3.peg.954

Subsystem: Urea cycle